Escherichia coli K12 SEED model (ModelSEED/ProjectNotebooks): Exchange and demand reactions
Organism: Escherichia coli K-12
142 reactions.

Boundary reactions, extracellular, both ways: Urea; Deoxyinosine; Thiamin; Sorbitol; HYXN; L-Phenylalanine; Maltose; L-Fucose; H2O; Deoxyuridine; D-glucose-6-phosphate; Myristic acid; GLUM; PAN; D-Serine; Cytidine; L-Glutamate; Maltopentaose; D-Ribose; Uracil; Sucrose; L-Aspartate; Xanthosine; Dihydro-3-coumaric acid; Galactose; Ornithine; Melibiose; Phosphate; Glycerol; Dulcose; D-Methionine; L-Alanine; Fe2+; Maltotetraose; Guanosine; D-Mannose; L-Histidine; L-Serine; Citrate; D-Mannitol; H+; L-Cysteine; Methyl sulfide; GABA; Xylose; D-Glucarate; L-Proline; Tartrate; Glycine; gamma-butyrobetaine_C7H15NO2; L-Arginine; indol; Butyrate; Cbl; L-Asparagine; Spermidine; L-Idonate; D-Glyceraldehyde; Cyanate; D-Mucic acid; Guanine; Niacin; Adenosine; Deoxyguanosine; Maltohexaose; Formate; Pyruvate; (S)(+)-Allantoin_C4H6N4O3; Nitrate; L-Glutamine; N-Acetyl-D-mannosamine; L-Rhamnose; DMSO; (CH3)3N; Phenylpropanoate; Uridine; Na+; H2S2O3; L-Isoleucine; meso-2,6-Diaminopimelate; L-Tyrosine; Thymidine; Carnitine; Choline; Deoxycytidine; 1,2-Propanediol; D-Glucose; D-mannose-6-phosphate; (CH3)3NO; L-Fucose 1-phosphate; Fumarate; Glucuronate; L-Lactate; L-Methionine; Sulfate; D-Alanine; Succinate; D-Fructose; Amylotriose; Acetoacetate; Acetate; L-Valine; 2-keto-3-deoxygluconate; L-Threonine; Nitrite; NH3; L-Tryptophan; 2-Oxoglutarate; XAN; Neu5Ac; L-Lysine; Cytosine; Adenine; 3-Coumaric acid; Glycerone; ocdca; Taurine; L-Leucine; Deoxyadenosine; Nicotinamide ribonucleotide; D-Galactonate; O2; Palmitate; D-Lactate; Cadaverine; CO2; K+; D-Galacturonate; LACT; Glycerol-3-phosphate; BET; Ethanol; Glycolate; GLCN; TRHL; Acetaldehyde; L-Malate; N-Acetyl-D-glucosamine; L-Arabinose; Putrescine; Inosine.
Boundary reactions, cytosol, both ways: Biomass.